One subsystem of Path2Models BMID000000141355, a genome-scale metabolic model of Helicobacter mustelae (strain ATCC 43772 / LMG 18044 / NCTC 12198 / 12198): 1 reaction and 1 gene.
The model assigns no subsystems; reactions are grouped by the KEGG pathway of their KEGG reaction, so a group may be only a fragment of its pathway. Arrows are two-way because the pipeline did not curate directions.

1. UDP-glucose:NAD+ 6-oxidoreductase, EC 1.1.1.22
   H2O + UDP-D-glucose(2-) + 2 NAD(+) <=> 3 H(+) + 2 NADH(2-) + UDP-alpha-D-glucuronate(3-)  (intracellular)
   Genes: MetaCyc_GJBK_684_MONOMER

Subsystem: Ascorbate and aldarate metabolism